Metabolic pathways - Ectothiorhodospira haloalkaliphila (part 2 of 6)
KEGG pathway hhc01100
Organism: Ectothiorhodospira haloalkaliphila (Prokaryotes > Bacteria > other Gammaproteobacteria > Ectothiorhodospira)
Projected from a reference pathway through KEGG orthologs, so not all of it need apply to this organism.
Only part of this genome's gene assignments is listed here.

## Pimeloyl-ACP biosynthesis, BioC-BioH pathway, malonyl-ACP => pimeloyl-ACP (module M00572, complete in this genome)
Step 5: Enoylglutaryl-[acp] methyl ester <=> Glutaryl-[acp] methyl ester. Enoylglutaryl-[acp] methyl ester + NADPH + H+ <=> Glutaryl-[acp] methyl ester + NADP+ (R10118, EC 1.3.1.10). Catalysed by enoyl-[acyl-carrier protein] reductase I: M911_04345, M911_07300.
Step 6: Glutaryl-[acp] methyl ester <=> 3-Ketopimeloyl-[acp] methyl ester. Glutaryl-[acp] methyl ester + Malonyl-[acyl-carrier protein] <=> 3-Ketopimeloyl-[acp] methyl ester + CO2 + Acyl-carrier protein (R10119, EC 2.3.1.179). Catalysed by 3-oxoacyl-[acyl-carrier-protein] synthase II: M911_09000.
Step 7: 3-Ketopimeloyl-[acp] methyl ester <=> 3-Hydroxypimeloyl-[acp] methyl ester. 3-Ketopimeloyl-[acp] methyl ester + NADPH + H+ <=> 3-Hydroxypimeloyl-[acp] methyl ester + NADP+ (R10120, EC 1.1.1.100). Catalysed by 3-oxoacyl-[acyl-carrier protein] reductase: M911_09010.
Step 8: 3-Hydroxypimeloyl-[acp] methyl ester <=> Enoylpimeloyl-[acp] methyl ester. 3-Hydroxypimeloyl-[acp] methyl ester <=> Enoylpimeloyl-[acp] methyl ester + H2O (R10121, EC 4.2.1.59). Catalysed by 3-hydroxyacyl-[acyl-carrier-protein] dehydratase: M911_05380.
Step 9: Enoylpimeloyl-[acp] methyl ester <=> Pimeloyl-[acyl-carrier protein] methyl ester. Enoylpimeloyl-[acp] methyl ester + NADPH + H+ <=> Pimeloyl-[acyl-carrier protein] methyl ester + NADP+ (R10122, EC 1.3.1.10). Catalysed by enoyl-[acyl-carrier protein] reductase I: M911_04345, M911_07300.
Step 10: Pimeloyl-[acyl-carrier protein] methyl ester <=> Pimeloyl-[acyl-carrier protein]. Pimeloyl-[acyl-carrier protein] methyl ester + H2O <=> Pimeloyl-[acyl-carrier protein] + Methanol (R09725, EC 3.1.1.85). Catalysed by pimeloyl-[acyl-carrier protein] methyl ester esterase: M911_15515.

## Riboflavin biosynthesis, plants and bacteria, GTP => riboflavin/FMN/FAD (module M00125, complete in this genome)
Step 1: GTP <=> 2,5-Diamino-6-(5-phospho-D-ribosylamino)pyrimidin-4(3H)-one. GTP + 4 H2O <=> Formate + 2,5-Diamino-6-(5-phospho-D-ribosylamino)pyrimidin-4(3H)-one + 2 Orthophosphate (R00425, EC 3.5.4.25). Catalysed by 3,4-dihydroxy 2-butanone 4-phosphate synthase / GTP cyclohydrolase II: M911_08525.
Step 2: 2,5-Diamino-6-(5-phospho-D-ribosylamino)pyrimidin-4(3H)-one <=> 5-Amino-6-(5'-phosphoribosylamino)uracil. 2,5-Diamino-6-(5-phospho-D-ribosylamino)pyrimidin-4(3H)-one + H2O <=> 5-Amino-6-(5'-phosphoribosylamino)uracil + Ammonia (R03459, EC 3.5.4.26). Catalysed by diaminohydroxyphosphoribosylaminopyrimidine deaminase / 5-amino-6-(5-phosphoribosylamino)uracil reductase: M911_08540.
Step 3: 5-Amino-6-(5'-phosphoribosylamino)uracil <=> 5-Amino-6-(5'-phospho-D-ribitylamino)uracil. 5-Amino-6-(5'-phospho-D-ribitylamino)uracil + NADP+ <=> 5-Amino-6-(5'-phosphoribosylamino)uracil + NADPH + H+ (R03458, EC 1.1.1.193). Catalysed by diaminohydroxyphosphoribosylaminopyrimidine deaminase / 5-amino-6-(5-phosphoribosylamino)uracil reductase: M911_08540.
Step 4: 5-Amino-6-(5'-phospho-D-ribitylamino)uracil <=> 5-Amino-6-(1-D-ribitylamino)uracil. 5-Amino-6-(5'-phospho-D-ribitylamino)uracil + H2O <=> 5-Amino-6-(1-D-ribitylamino)uracil + Orthophosphate (R07280, EC 3.1.3.104). Catalysed by FMN hydrolase / 5-amino-6-(5-phospho-D-ribitylamino)uracil phosphatase: M911_07055.
Step 5: New starting compound: D-Ribulose 5-phosphate <=> L-3,4-Dihydroxybutan-2-one 4-phosphate. D-Ribulose 5-phosphate <=> L-3,4-Dihydroxybutan-2-one 4-phosphate + Formate (R07281, EC 4.1.99.12). Catalysed by 3,4-dihydroxy 2-butanone 4-phosphate synthase / GTP cyclohydrolase II: M911_08525.
Step 6: 5-Amino-6-(1-D-ribitylamino)uracil + L-3,4-Dihydroxybutan-2-one 4-phosphate <=> 6,7-Dimethyl-8-(D-ribityl)lumazine. 5-Amino-6-(1-D-ribitylamino)uracil + L-3,4-Dihydroxybutan-2-one 4-phosphate <=> 6,7-Dimethyl-8-(D-ribityl)lumazine + 2 H2O + Orthophosphate (R04457, EC 2.5.1.78). Catalysed by 6,7-dimethyl-8-ribityllumazine synthase: ribH (M911_08520).
Step 7: 6,7-Dimethyl-8-(D-ribityl)lumazine <=> Riboflavin. 2 6,7-Dimethyl-8-(D-ribityl)lumazine <=> Riboflavin + 5-Amino-6-(1-D-ribitylamino)uracil (R00066, EC 2.5.1.9). Catalysed by riboflavin synthase: M911_08535.
Step 8: Riboflavin <=> FMN. ATP + Riboflavin <=> ADP + FMN (R00549, EC 2.7.1.26). Catalysed by riboflavin kinase / FMN adenylyltransferase: M911_16295.
Step 9: FMN <=> FAD. ATP + FMN <=> Diphosphate + FAD (R00161, EC 2.7.7.2). Catalysed by riboflavin kinase / FMN adenylyltransferase: M911_16295.

## Ubiquinone biosynthesis, prokaryotes, chorismate (+ polyprenyl-PP) => ubiquinol (module M00117, complete in this genome)
Step 1: Chorismate <=> 4-Hydroxybenzoate. 4-Hydroxybenzoate + Pyruvate <=> Chorismate (R01302, EC 4.1.3.40). Catalysed by chorismate lyase / 3-hydroxybenzoate synthase: M911_02890.
Step 2: 4-Hydroxybenzoate + all-trans-Polyprenyl diphosphate <=> 4-Hydroxy-3-polyprenylbenzoate. all-trans-Polyprenyl diphosphate + 4-Hydroxybenzoate <=> 4-Hydroxy-3-polyprenylbenzoate + Diphosphate (R05000, EC 2.5.1.39). Catalysed by 4-hydroxybenzoate polyprenyltransferase: ubiA (M911_00695).
Step 3: 4-Hydroxy-3-polyprenylbenzoate <=> 2-Polyprenylphenol. 2-Polyprenylphenol + CO2 <=> 4-Hydroxy-3-polyprenylbenzoate (R04985, EC 4.1.1.98). Catalysed by 4-hydroxy-3-polyprenylbenzoate decarboxylase: M911_00115; flavin prenyltransferase: M911_03515.
Step 4: 2-Polyprenylphenol <=> 2-Polyprenyl-6-hydroxyphenol. 2-Polyprenylphenol + NADPH + H+ + Oxygen <=> 2-Polyprenyl-6-hydroxyphenol + NADP+ + H2O (R08768, EC 1.14.13.240). Catalysed by 2-polyprenylphenol 6-hydroxylase: M911_13735.
Step 5: 2-Polyprenyl-6-hydroxyphenol <=> 2-Polyprenyl-6-methoxyphenol. 2-Polyprenyl-6-hydroxyphenol + S-Adenosyl-L-methionine <=> 2-Polyprenyl-6-methoxyphenol + S-Adenosyl-L-homocysteine (R08769, EC 2.1.1.222). Catalysed by 2-polyprenyl-6-hydroxyphenyl methylase / 3-demethylubiquinone-9 3-methyltransferase: M911_08280, M911_09650.
Step 6: 2-Polyprenyl-6-methoxyphenol <=> 2-Methoxy-6-all-trans-polyprenyl-1,4-benzoquinol. Reaction R12658.
Step 7: 2-Methoxy-6-all-trans-polyprenyl-1,4-benzoquinol <=> 5-Methoxy-2-methyl-3-(all-trans-polyprenyl)benzene-1,4-diol. S-Adenosyl-L-methionine + 2-Methoxy-6-all-trans-polyprenyl-1,4-benzoquinol <=> S-Adenosyl-L-homocysteine + 5-Methoxy-2-methyl-3-(all-trans-polyprenyl)benzene-1,4-diol (R09737, EC 2.1.1.201). Catalysed by demethylmenaquinone methyltransferase / 2-methoxy-6-polyprenyl-1,4-benzoquinol methylase: ubiE (M911_00480), M911_03080.
Step 8: 5-Methoxy-2-methyl-3-(all-trans-polyprenyl)benzene-1,4-diol <=> 3-Demethylubiquinol. 5-Methoxy-2-methyl-3-(all-trans-polyprenyl)benzene-1,4-diol + Reduced acceptor + Oxygen <=> 3-Demethylubiquinol + Acceptor + H2O (R12067, EC 1.14.99.60). Catalysed by 3-demethoxyubiquinol 3-hydroxylase: M911_01550.
Step 9: 3-Demethylubiquinol <=> Ubiquinol. S-Adenosyl-L-methionine + 3-Demethylubiquinol <=> S-Adenosyl-L-homocysteine + Ubiquinol (R12657, EC 2.1.1.64). Catalysed by 2-polyprenyl-6-hydroxyphenyl methylase / 3-demethylubiquinone-9 3-methyltransferase: M911_08280, M911_09650.

## Siroheme biosynthesis, glutamyl-tRNA => siroheme (module M00846, complete in this genome)
Step 1: L-Glutamyl-tRNA(Glu) <=> (S)-4-Amino-5-oxopentanoate. Reaction R04109 (M911_03405), as in step 2 of module M00121.
Step 2: (S)-4-Amino-5-oxopentanoate <=> 5-Aminolevulinate. Reaction R02272 (M911_03535), as in step 3 of module M00121.
Step 3: 5-Aminolevulinate <=> Porphobilinogen. Reaction R00036 (M911_00210), as in step 4 of module M00121.
Step 4: Porphobilinogen <=> Hydroxymethylbilane. Reaction R00084 (M911_00165), as in step 5 of module M00121.
Step 5: Hydroxymethylbilane <=> Uroporphyrinogen III. Reaction R03165 (M911_00160), as in step 6 of module M00121.
Step 6: Uroporphyrinogen III <=> Precorrin 2. 2 S-Adenosyl-L-methionine + Uroporphyrinogen III <=> 2 S-Adenosyl-L-homocysteine + Precorrin 2 (R03194, EC 2.1.1.107). Catalysed by uroporphyrin-III C-methyltransferase / precorrin-2 dehydrogenase / sirohydrochlorin ferrochelatase: M911_06480; uroporphyrin-III C-methyltransferase: M911_00250; uroporphyrin-III C-methyltransferase: M911_00155.
Step 7: Precorrin 2 <=> Sirohydrochlorin. Precorrin 2 + NAD+ <=> Sirohydrochlorin + NADH + H+ (R03947, EC 1.3.1.76). Catalysed by uroporphyrin-III C-methyltransferase / precorrin-2 dehydrogenase / sirohydrochlorin ferrochelatase: M911_06480.
Step 8: Sirohydrochlorin <=> Siroheme. Siroheme + 2 H+ <=> Fe2+ + Sirohydrochlorin (R02864, EC 4.99.1.4). Catalysed by uroporphyrin-III C-methyltransferase / precorrin-2 dehydrogenase / sirohydrochlorin ferrochelatase: M911_06480.

## PreQ1 biosynthesis, GTP => 7-Aminomethyl-7-deazaguanine (module M00988, complete in this genome)
Step 1: GTP <=> Formamidopyrimidine nucleoside triphosphate. Reaction R00428 (M911_06535, M911_03190), as in step 1 of module M00126.
Step 2: Formamidopyrimidine nucleoside triphosphate <=> 2,5-Diaminopyrimidine nucleoside triphosphate. Reaction R05046 (M911_06535, M911_03190), as in step 2 of module M00126.
Step 3: 2,5-Diaminopyrimidine nucleoside triphosphate <=> 2,5-Diamino-6-(5'-triphosphoryl-3',4'-trihydroxy-2'-oxopentyl)-amino-4-oxopyrimidine. Reaction R05048 (M911_06535, M911_03190), as in step 3 of module M00126.
Step 4: 2,5-Diamino-6-(5'-triphosphoryl-3',4'-trihydroxy-2'-oxopentyl)-amino-4-oxopyrimidine <=> 7,8-Dihydroneopterin 3'-triphosphate. Reaction R04639 (M911_06535, M911_03190), as in step 4 of module M00126.
Step 5: 7,8-Dihydroneopterin 3'-triphosphate <=> 6-Carboxy-5,6,7,8-tetrahydropterin. 7,8-Dihydroneopterin 3'-triphosphate + H2O <=> 6-Carboxy-5,6,7,8-tetrahydropterin + Acetaldehyde + Triphosphate (R09959, EC 4.1.2.50). Catalysed by 6-pyruvoyltetrahydropterin/6-carboxytetrahydropterin synthase: M911_03195.
Step 6: 6-Carboxy-5,6,7,8-tetrahydropterin <=> 7-Carboxy-7-carbaguanine. 6-Carboxy-5,6,7,8-tetrahydropterin <=> 7-Carboxy-7-carbaguanine + Ammonia (R10002, EC 4.3.99.3). Catalysed by 7-carboxy-7-deazaguanine synthase: M911_03025.
Step 7: 7-Carboxy-7-carbaguanine <=> 7-Cyano-7-carbaguanine. 2 ATP + Ammonia + 7-Carboxy-7-carbaguanine <=> 2 AMP + 2 Diphosphate + 7-Cyano-7-carbaguanine (R09978, EC 6.3.4.20). Catalysed by 7-cyano-7-deazaguanine synthase: M911_03030.
Step 8: 7-Cyano-7-carbaguanine <=> 7-Aminomethyl-7-carbaguanine. 7-Aminomethyl-7-carbaguanine + 2 NADP+ <=> 7-Cyano-7-carbaguanine + 2 NADPH + 2 H+ (R07605, EC 1.7.1.13). Catalysed by 7-cyano-7-deazaguanine reductase: M911_10895.

## Methylcitrate cycle (module M00982, complete in this genome)
Step 1: Oxaloacetate + Propanoyl-CoA <=> 2-Methylcitrate. 2-Methylcitrate + CoA <=> Propanoyl-CoA + Oxaloacetate + H2O (R00931, EC 2.3.3.5). Catalysed by 2-methylcitrate synthase: M911_07945, M911_07950.
Step 2: 2-Methylcitrate <=> 2-Methyl-trans-aconitate. 2-Methylcitrate <=> 2-Methyl-trans-aconitate + H2O (R11263, EC 4.2.1.117). Catalysed by 2-methylcitrate dehydratase (2-methyl-trans-aconitate forming): M911_09980.
Step 3: 2-Methyl-trans-aconitate <=> (Z)-But-2-ene-1,2,3-tricarboxylate. Reaction R11264.
  Alternative to steps 2-3: 2-Methylcitrate <=> (Z)-But-2-ene-1,2,3-tricarboxylate. 2-Methylcitrate <=> (Z)-But-2-ene-1,2,3-tricarboxylate + H2O (R04424, EC 4.2.1.79). Catalysed by 2-methylcitrate dehydratase: prpD (M911_06015).
Step 4: (Z)-But-2-ene-1,2,3-tricarboxylate <=> (2S,3R)-3-Hydroxybutane-1,2,3-tricarboxylate. (2S,3R)-3-Hydroxybutane-1,2,3-tricarboxylate <=> (Z)-But-2-ene-1,2,3-tricarboxylate + H2O (R04425, EC 4.2.1.99). Catalysed by aconitate hydratase 2 / 2-methylisocitrate dehydratase: M911_09055; aconitate hydratase A / 2-methylisocitrate dehydratase: acnA (M911_09060).
Step 5: (2S,3R)-3-Hydroxybutane-1,2,3-tricarboxylate <=> Succinate. (2S,3R)-3-Hydroxybutane-1,2,3-tricarboxylate <=> Pyruvate + Succinate (R00409, EC 4.1.3.30). Catalysed by isocitrate/methylisocitrate lyase: M911_09545; methylisocitrate lyase: prpB (M911_07955).
Step 6: Succinate <=> Fumarate. Quinone + Succinate <=> Hydroquinone + Fumarate (R02164, EC 1.3.5.1). Catalysed by succinate dehydrogenase flavoprotein subunit: M911_10695; succinate dehydrogenase iron-sulfur subunit: M911_10700; succinate dehydrogenase membrane anchor subunit: M911_10690; succinate dehydrogenase flavoprotein subunit: M911_06910; succinate dehydrogenase iron-sulfur subunit: M911_06905.
Step 7: Fumarate <=> (S)-Malate. (S)-Malate <=> Fumarate + H2O (R01082, EC 4.2.1.2). Catalysed by fumarate hydratase, class I: M911_12650; fumarate hydratase, class II: aspA (M911_09080).
Step 8: (S)-Malate <=> Oxaloacetate. (S)-Malate + NAD+ <=> Oxaloacetate + NADH + H+ (R00342, EC 1.1.1.37). Catalysed by malate dehydrogenase: M911_15375.

## Shikimate pathway, phosphoenolpyruvate + erythrose-4P => chorismate (module M00022, complete in this genome)
Step 1: Phosphoenolpyruvate + D-Erythrose 4-phosphate <=> 2-Dehydro-3-deoxy-D-arabino-heptonate 7-phosphate. Phosphoenolpyruvate + D-Erythrose 4-phosphate + H2O <=> 2-Dehydro-3-deoxy-D-arabino-heptonate 7-phosphate + Orthophosphate (R01826, EC 2.5.1.54). Catalysed by 3-deoxy-7-phosphoheptulonate synthase: M911_02365, M911_02575.
Step 2: 2-Dehydro-3-deoxy-D-arabino-heptonate 7-phosphate <=> 3-Dehydroquinate. 2-Dehydro-3-deoxy-D-arabino-heptonate 7-phosphate <=> 3-Dehydroquinate + Orthophosphate (R03083, EC 4.2.3.4). Catalysed by 3-dehydroquinate synthase: M911_09170.
Step 3: 3-Dehydroquinate <=> 3-Dehydroshikimate. 3-Dehydroquinate <=> 3-Dehydroshikimate + H2O (R03084, EC 4.2.1.10). Catalysed by 3-dehydroquinate dehydratase II: M911_07680.
Step 4: 3-Dehydroshikimate <=> Shikimate. Shikimate + NADP+ <=> 3-Dehydroshikimate + NADPH + H+ (R02413, EC 1.1.1.25). Catalysed by shikimate dehydrogenase: aroE (M911_00215).
Step 5: Shikimate <=> Shikimate 3-phosphate. ATP + Shikimate <=> ADP + Shikimate 3-phosphate (R02412, EC 2.7.1.71). Catalysed by shikimate kinase: aroK (M911_09165).
Step 6: Shikimate 3-phosphate <=> 5-O-(1-Carboxyvinyl)-3-phosphoshikimate. Phosphoenolpyruvate + Shikimate 3-phosphate <=> Orthophosphate + 5-O-(1-Carboxyvinyl)-3-phosphoshikimate (R03460, EC 2.5.1.19). Catalysed by 3-phosphoshikimate 1-carboxyvinyltransferase: M911_08325.
Step 7: 5-O-(1-Carboxyvinyl)-3-phosphoshikimate <=> Chorismate. 5-O-(1-Carboxyvinyl)-3-phosphoshikimate <=> Chorismate + Orthophosphate (R01714, EC 4.2.3.5). Catalysed by chorismate synthase: M911_05905.

## Citrate cycle, first carbon oxidation, oxaloacetate => 2-oxoglutarate (module M00010, complete in this genome)
Step 1: Oxaloacetate + Acetyl-CoA <=> Citrate. Citrate + CoA <=> Acetyl-CoA + H2O + Oxaloacetate (R00351, EC 2.3.3.1, 2.3.3.5). Catalysed by citrate synthase: gltA (M911_10520); 2-methylcitrate synthase: M911_07945, M911_07950.
Step 2: Citrate <=> Isocitrate. Citrate <=> cis-Aconitate + H2O (R01325, EC 4.2.1.3). Catalysed by aconitate hydratase: acnA; aconitate hydratase 2 / 2-methylisocitrate dehydratase: M911_09055. Then: Isocitrate <=> cis-Aconitate + H2O (R01900, EC 4.2.1.3). Catalysed by aconitate hydratase: acnA; aconitate hydratase 2 / 2-methylisocitrate dehydratase: M911_09055. Alternatively: Citrate <=> Isocitrate (R01324, EC 4.2.1.3). Catalysed by aconitate hydratase: acnA; aconitate hydratase 2 / 2-methylisocitrate dehydratase: M911_09055.
Step 3: Isocitrate <=> 2-Oxoglutarate. Isocitrate + NADP+ <=> Oxalosuccinate + NADPH + H+ (R01899, EC 1.1.1.42). Catalysed by isocitrate dehydrogenase: M911_09035. Then: Oxalosuccinate <=> 2-Oxoglutarate + CO2 (R00268, EC 1.1.1.42). Catalysed by isocitrate dehydrogenase: M911_09035. Alternatively: Isocitrate + NADP+ <=> 2-Oxoglutarate + CO2 + NADPH + H+ (R00267, EC 1.1.1.42). Catalysed by isocitrate dehydrogenase: M911_09035.

## Tryptophan biosynthesis, chorismate => tryptophan (module M00023, complete in this genome)
Step 1: Chorismate <=> Anthranilate. Chorismate + Ammonia <=> Anthranilate + Pyruvate + H2O (R00985, EC 4.1.3.27). Catalysed by anthranilate synthase component I: M911_14695; anthranilate synthase component II: M911_14655. Alternatively: Chorismate + L-Glutamine <=> Anthranilate + Pyruvate + L-Glutamate (R00986, EC 4.1.3.27). Catalysed by anthranilate synthase component I: M911_14695; anthranilate synthase component II: M911_14655.
Step 2: Anthranilate <=> N-(5-Phospho-D-ribosyl)anthranilate. N-(5-Phospho-D-ribosyl)anthranilate + Diphosphate <=> Anthranilate + 5-Phospho-alpha-D-ribose 1-diphosphate (R01073, EC 2.4.2.18). Catalysed by anthranilate phosphoribosyltransferase: trpD (M911_14650).
Step 3: N-(5-Phospho-D-ribosyl)anthranilate <=> 1-(2-Carboxyphenylamino)-1-deoxy-D-ribulose 5-phosphate (R03509, EC 5.3.1.24). Catalysed by phosphoribosylanthranilate isomerase: M911_05955.
Step 4: 1-(2-Carboxyphenylamino)-1-deoxy-D-ribulose 5-phosphate <=> Indoleglycerol phosphate. 1-(2-Carboxyphenylamino)-1-deoxy-D-ribulose 5-phosphate <=> Indoleglycerol phosphate + CO2 + H2O (R03508, EC 4.1.1.48). Catalysed by indole-3-glycerol phosphate synthase: trpC (M911_14645).
Step 5: Indoleglycerol phosphate <=> L-Tryptophan. L-Serine + Indoleglycerol phosphate <=> L-Tryptophan + D-Glyceraldehyde 3-phosphate + H2O (R02722, EC 4.2.1.20). Catalysed by tryptophan synthase alpha chain: M911_05965; tryptophan synthase beta chain: M911_05460, M911_05960.

## Glyoxylate cycle (module M00012, complete in this genome)
Step 1: Acetyl-CoA + Oxaloacetate <=> Citrate. Reaction R00351 (gltA, M911_07945, M911_07950), as in step 1 of module M00010.
Step 2: Citrate <=> cis-Aconitate. Reaction R01325 (acnA, M911_09055), as in step 2 of module M00010.
Step 3: cis-Aconitate <=> Isocitrate. Reaction R01900 (acnA, M911_09055), as in step 2 of module M00010.
Step 4: Isocitrate <=> Glyoxylate. Isocitrate <=> Succinate + Glyoxylate (R00479, EC 4.1.3.1). Catalysed by isocitrate/methylisocitrate lyase: M911_09545.
Step 5: Acetyl-CoA + Glyoxylate <=> (S)-Malate. (S)-Malate + CoA <=> Acetyl-CoA + H2O + Glyoxylate (R00472, EC 2.3.3.9). Catalysed by malate synthase: M911_06005.
Step 6: (S)-Malate <=> Oxaloacetate. Reaction R00342 (M911_15375), as in step 8 of module M00982.

## Lycopene biosynthesis, geranylgeranyl-PP => lycopene (module M00097, complete in this genome)
Step 1: Geranylgeranyl diphosphate <=> Prephytoene diphosphate. 2 Geranylgeranyl diphosphate <=> Diphosphate + Prephytoene diphosphate (R02065, EC 2.5.1.32). Catalysed by 15-cis-phytoene synthase: M911_10380, M911_10415.
Step 2: Prephytoene diphosphate <=> 15-cis-Phytoene. Prephytoene diphosphate <=> Diphosphate + 15-cis-Phytoene (R04218, EC 2.5.1.32). Catalysed by 15-cis-phytoene synthase: M911_10380, M911_10415.
Step 3: 15-cis-Phytoene <=> 15,9'-dicis-Phytofluene. Reaction R09653.
Step 4: 15,9'-dicis-Phytofluene <=> 9,15,9'-tricis-zeta-Carotene. Reaction R09654.
Step 5: 9,15,9'-tricis-zeta-Carotene <=> 9,9'-dicis-zeta-Carotene. Reaction R09655.
Step 6: 9,9'-dicis-zeta-Carotene <=> 7,9,9'-tricis-Neurosporene. Reaction R09656.
Step 7: 7,9,9'-tricis-Neurosporene <=> 7,9,7',9'-tetracis-Lycopene. Reaction R09658.
Step 8: 7,9,7',9'-tetracis-Lycopene <=> Lycopene. Reaction R07512.
Step 9: From the product of step 2: 15-cis-Phytoene <=> all-trans-Phytofluene. 15-cis-Phytoene + Acceptor <=> all-trans-Phytofluene + Reduced acceptor (R09692, EC 1.3.99.28, 1.3.99.29, 1.3.99.31). Catalysed by phytoene desaturase: M911_05505, M911_10385.
Step 10: all-trans-Phytofluene <=> all-trans-zeta-Carotene. all-trans-Phytofluene + Acceptor <=> all-trans-zeta-Carotene + Reduced acceptor (R04787, EC 1.3.99.28, 1.3.99.29, 1.3.99.31). Catalysed by phytoene desaturase: M911_05505, M911_10385.
Step 11: all-trans-zeta-Carotene <=> all-trans-Neurosporene. all-trans-zeta-Carotene + Reduced acceptor + Oxygen <=> all-trans-Neurosporene + 2 H2O + Acceptor (R04798, EC 1.3.99.26, 1.3.99.28, 1.3.99.31). Catalysed by phytoene desaturase: M911_05505, M911_10385.
Step 12: all-trans-Neurosporene <=> Lycopene. all-trans-Neurosporene + Reduced acceptor + Oxygen <=> Lycopene + Acceptor + 2 H2O (R04800, EC 1.3.99.26, 1.3.99.31). Catalysed by phytoene desaturase: M911_05505, M911_10385.

## Spirilloxanthin biosynthesis, bacteria, lycopene => spirilloxanthin (module M01039, complete in this genome)
Step 1: Lycopene <=> 1-Hydroxy-1,2-dihydrolycopene. Lycopene + H2O <=> 1-Hydroxy-1,2-dihydrolycopene (R07519, EC 4.2.1.131). Catalysed by carotenoid 1,2-hydratase: M911_10375.
Step 2: 1-Hydroxy-1,2-dihydrolycopene <=> 3,4-Dehydrorhodopin. 1-Hydroxy-1,2-dihydrolycopene + Acceptor <=> 3,4-Dehydrorhodopin + Reduced acceptor (R07520, EC 1.3.99.27). Catalysed by 1-hydroxycarotenoid 3,4-desaturase: M911_10370.
Step 3: 3,4-Dehydrorhodopin <=> Anhydrorhodovibrin. 3,4-Dehydrorhodopin + S-Adenosyl-L-methionine <=> Anhydrorhodovibrin + S-Adenosyl-L-homocysteine (R07521, EC 2.1.1.210). Catalysed by demethylspheroidene O-methyltransferase: M911_10360.
Step 4: Anhydrorhodovibrin <=> Rhodovibrin. Anhydrorhodovibrin + H2O <=> Rhodovibrin (R07522, EC 4.2.1.131). Catalysed by carotenoid 1,2-hydratase: M911_10375.
Step 5: Rhodovibrin <=> Hydroxyspirilloxanthin (R07523, EC 1.3.99.27). Catalysed by 1-hydroxycarotenoid 3,4-desaturase: M911_10370.
Step 6: Hydroxyspirilloxanthin <=> Spirilloxanthin. Hydroxyspirilloxanthin + S-Adenosyl-L-methionine <=> Spirilloxanthin + S-Adenosyl-L-homocysteine (R07524, EC 2.1.1.210). Catalysed by demethylspheroidene O-methyltransferase: M911_10360.

## Ornithine biosynthesis, glutamate => ornithine (module M00028, complete in this genome)
Step 1: L-Glutamate <=> N-Acetyl-L-glutamate. Acetyl-CoA + L-Glutamate <=> CoA + N-Acetyl-L-glutamate (R00259, EC 2.3.1.1). Catalysed by amino-acid N-acetyltransferase: M911_15325.
Step 2: N-Acetyl-L-glutamate <=> N-Acetyl-L-glutamate 5-phosphate. ATP + N-Acetyl-L-glutamate <=> ADP + N-Acetyl-L-glutamate 5-phosphate (R02649, EC 2.7.2.8). Catalysed by acetylglutamate kinase: M911_00630.
Step 3: N-Acetyl-L-glutamate 5-phosphate <=> N-Acetyl-L-glutamate 5-semialdehyde. N-Acetyl-L-glutamate 5-semialdehyde + Orthophosphate + NADP+ <=> N-Acetyl-L-glutamate 5-phosphate + NADPH + H+ (R03443, EC 1.2.1.38). Catalysed by N-acetyl-gamma-glutamyl-phosphate reductase: M911_03575.
Step 4: N-Acetyl-L-glutamate 5-semialdehyde <=> N-Acetylornithine. N-Acetylornithine + 2-Oxoglutarate <=> N-Acetyl-L-glutamate 5-semialdehyde + L-Glutamate (R02283, EC 2.6.1.11). Catalysed by acetylornithine/N-succinyldiaminopimelate aminotransferase: M911_12565.
Step 5: N-Acetylornithine <=> L-Ornithine. N-Acetylornithine + H2O <=> Acetate + L-Ornithine (R00669, EC 3.5.1.16). Catalysed by acetylornithine deacetylase: M911_15320.

## Guanine ribonucleotide biosynthesis, IMP => GDP,GTP (module M00050, complete in this genome)
Step 1: IMP <=> Xanthosine 5'-phosphate. IMP + NAD+ + H2O <=> Xanthosine 5'-phosphate + NADH + H+ (R01130, EC 1.1.1.205). Catalysed by IMP dehydrogenase: M911_06720.
Step 2: Xanthosine 5'-phosphate <=> GMP. ATP + Xanthosine 5'-phosphate + Ammonia <=> AMP + Diphosphate + GMP (R01230, EC 6.3.5.2). Catalysed by GMP synthase (glutamine-hydrolysing): M911_09270. Alternatively: ATP + Xanthosine 5'-phosphate + L-Glutamine + H2O <=> AMP + Diphosphate + GMP + L-Glutamate (R01231, EC 6.3.5.2). Catalysed by GMP synthase (glutamine-hydrolysing): M911_09270.
Step 3: GMP <=> GDP. ATP + GMP <=> ADP + GDP (R00332, EC 2.7.4.8). Catalysed by guanylate kinase: gmk (M911_14585).
Step 4: GDP <=> GTP. ATP + GDP <=> ADP + GTP (R00330, EC 2.7.4.6). Catalysed by nucleoside-diphosphate kinase: M911_10775.

## Pyrimidine ribonucleotide biosynthesis, UMP => UDP/UTP,CDP/CTP (module M00052, complete in this genome)
Step 1: UMP <=> UDP. ATP + UMP <=> ADP + UDP (R00158, EC 2.7.4.22). Catalysed by uridylate kinase: M911_05330.
Step 2: UDP <=> UTP. ATP + UDP <=> ADP + UTP (R00156, EC 2.7.4.6). Catalysed by nucleoside-diphosphate kinase: M911_10775.
Step 3: UTP <=> CTP. ATP + UTP + Ammonia <=> ADP + Orthophosphate + CTP (R00571, EC 6.3.4.2). Catalysed by CTP synthase: M911_05590. Alternatively: ATP + UTP + L-Glutamine + H2O <=> ADP + Orthophosphate + CTP + L-Glutamate (R00573, EC 6.3.4.2). Catalysed by CTP synthase: M911_05590.
Step 4: CTP <=> CDP. ATP + CDP <=> ADP + CTP (R00570, EC 2.7.4.6). Catalysed by nucleoside-diphosphate kinase: M911_10775.

## Citrate cycle, second carbon oxidation, 2-oxoglutarate => oxaloacetate (module M00011, complete in this genome)
Step 1: 2-Oxoglutarate + Enzyme N6-(lipoyl)lysine => [Dihydrolipoyllysine-residue succinyltransferase] S-succinyldihydrolipoyllysine. 2-Oxoglutarate + Thiamin diphosphate <=> 3-Carboxy-1-hydroxypropyl-ThPP + CO2 (R00621, EC 1.2.4.2). Catalysed by 2-oxoglutarate dehydrogenase E1 component: sucA (M911_00505). Then: 3-Carboxy-1-hydroxypropyl-ThPP + Enzyme N6-(lipoyl)lysine <=> [Dihydrolipoyllysine-residue succinyltransferase] S-succinyldihydrolipoyllysine + Thiamin diphosphate (R03316, EC 1.2.4.2). Catalysed by 2-oxoglutarate dehydrogenase E1 component: sucA. Alternatively: 2-Oxoglutarate + Enzyme N6-(lipoyl)lysine <=> [Dihydrolipoyllysine-residue succinyltransferase] S-succinyldihydrolipoyllysine + CO2 (R01700, EC 1.2.4.2). Catalysed by 2-oxoglutarate dehydrogenase E1 component: sucA.
Step 2: [Dihydrolipoyllysine-residue succinyltransferase] S-succinyldihydrolipoyllysine => Succinyl-CoA + Enzyme N6-(dihydrolipoyl)lysine. Succinyl-CoA + Enzyme N6-(dihydrolipoyl)lysine <=> CoA + [Dihydrolipoyllysine-residue succinyltransferase] S-succinyldihydrolipoyllysine (R02570, EC 2.3.1.61). Catalysed by 2-oxoglutarate dehydrogenase E2 component (dihydrolipoamide succinyltransferase): M911_00500.
Step 3: Enzyme N6-(dihydrolipoyl)lysine <=> Enzyme N6-(lipoyl)lysine. Enzyme N6-(dihydrolipoyl)lysine + NAD+ <=> Enzyme N6-(lipoyl)lysine + NADH + H+ (R07618, EC 1.8.1.4). Catalysed by dihydrolipoyl dehydrogenase: M911_00495, M911_12495, M911_14750.
Step 4: Succinyl-CoA <=> Succinate. ATP + Succinate + CoA <=> ADP + Orthophosphate + Succinyl-CoA (R00405, EC 6.2.1.5). Catalysed by succinyl-CoA synthetase alpha subunit: M911_02810; succinyl-CoA synthetase beta subunit: sucC (M911_02805).
Step 5: Succinate <=> Fumarate. Reaction R02164 (M911_10695, M911_10700, M911_10690, M911_06910, M911_06905), as in step 6 of module M00982.
Step 6: Fumarate <=> (S)-Malate. Reaction R01082 (M911_12650, aspA), as in step 7 of module M00982.
Step 7: (S)-Malate <=> Oxaloacetate. Reaction R00342 (M911_15375), as in step 8 of module M00982.

## Coenzyme A biosynthesis, pantothenate => CoA (module M00120, complete in this genome)
Step 1: Pantothenate <=> D-4'-Phosphopantothenate. ATP + Pantothenate <=> ADP + D-4'-Phosphopantothenate (R03018, EC 2.7.1.33). Catalysed by type III pantothenate kinase: M911_15155.
Step 2: D-4'-Phosphopantothenate <=> (R)-4'-Phosphopantothenoyl-L-cysteine. CTP + D-4'-Phosphopantothenate + L-Cysteine <=> CMP + Diphosphate + (R)-4'-Phosphopantothenoyl-L-cysteine (R04231, EC 6.3.2.5). Catalysed by phosphopantothenoylcysteine decarboxylase / phosphopantothenate---cysteine ligase: M911_00615.
Step 3: (R)-4'-Phosphopantothenoyl-L-cysteine <=> Pantetheine 4'-phosphate. (R)-4'-Phosphopantothenoyl-L-cysteine <=> Pantetheine 4'-phosphate + CO2 (R03269, EC 4.1.1.36). Catalysed by phosphopantothenoylcysteine decarboxylase / phosphopantothenate---cysteine ligase: M911_00615.
Step 4: Pantetheine 4'-phosphate <=> Dephospho-CoA. ATP + Pantetheine 4'-phosphate <=> Diphosphate + Dephospho-CoA (R03035, EC 2.7.7.3). Catalysed by pantetheine-phosphate adenylyltransferase: M911_02875.
Step 5: Dephospho-CoA <=> CoA. ATP + Dephospho-CoA <=> ADP + CoA (R00130, EC 2.7.1.24). Catalysed by dephospho-CoA kinase: coaE (M911_02770).

## Biotin biosynthesis, pimeloyl-ACP/CoA => biotin (module M00123, complete in this genome)
Step 1: Pimeloyl-[acyl-carrier protein] <=> 8-Amino-7-oxononanoate. Pimeloyl-[acyl-carrier protein] + L-Alanine <=> 8-Amino-7-oxononanoate + Acyl-carrier protein + CO2 (R10124, EC 2.3.1.47). Catalysed by 8-amino-7-oxononanoate synthase: M911_00715.
Step 2: New starting compound: Pimeloyl-CoA <=> 8-Amino-7-oxononanoate. Pimeloyl-CoA + L-Alanine <=> 8-Amino-7-oxononanoate + CoA + CO2 (R03210, EC 2.3.1.47). Catalysed by 8-amino-7-oxononanoate synthase: M911_00715.
Step 3: 8-Amino-7-oxononanoate <=> 7,8-Diaminononanoate. S-Adenosyl-L-methionine + 8-Amino-7-oxononanoate <=> S-Adenosyl-4-methylthio-2-oxobutanoate + 7,8-Diaminononanoate (R03231, EC 2.6.1.62). Catalysed by adenosylmethionine---8-amino-7-oxononanoate aminotransferase: M911_08950.
Step 4: 7,8-Diaminononanoate <=> Dethiobiotin. ATP + 7,8-Diaminononanoate + CO2 <=> ADP + Orthophosphate + Dethiobiotin (R03182, EC 6.3.3.3). Catalysed by dethiobiotin synthetase: M911_14730.
Step 5: Dethiobiotin <=> Biotin. Dethiobiotin + Sulfur donor + 2 S-Adenosyl-L-methionine + 2 e- + 2 H+ <=> Biotin + 2 L-Methionine + 2 5'-Deoxyadenosine (R01078, EC 2.8.1.6). Catalysed by biotin synthase: M911_00710.

## Molybdenum cofactor biosynthesis, GTP => molybdenum cofactor (module M00880, complete in this genome)
Step 1: GTP <=> (8S)-3',8-Cyclo-7,8-dihydroguanosine 5'-triphosphate. GTP + S-Adenosyl-L-methionine + Reduced acceptor <=> (8S)-3',8-Cyclo-7,8-dihydroguanosine 5'-triphosphate + 5'-Deoxyadenosine + L-Methionine + Acceptor (R09394, EC 4.1.99.22). Catalysed by GTP 3',8-cyclase: M911_09730.
Step 2: (8S)-3',8-Cyclo-7,8-dihydroguanosine 5'-triphosphate <=> Precursor Z. (8S)-3',8-Cyclo-7,8-dihydroguanosine 5'-triphosphate + H2O <=> Precursor Z + Diphosphate (R11372, EC 4.6.1.17). Catalysed by cyclic pyranopterin monophosphate synthase: moaC (M911_15200).
Step 3: Precursor Z <=> Molybdopterin. Precursor Z + 2 Thiocarboxy-[sulfur-carrier protein] <=> Molybdopterin + 2 Sulfur-carrier protein (R09395, EC 2.8.1.12). Catalysed by molybdopterin synthase catalytic subunit: M911_15210.
Step 4: Molybdopterin <=> Adenylated molybdopterin. ATP + Molybdopterin <=> Diphosphate + Adenylated molybdopterin (R09726, EC 2.7.7.75). Catalysed by molybdopterin adenylyltransferase: M911_10175.
Step 5: Adenylated molybdopterin <=> Molybdoenzyme molybdenum cofactor. Adenylated molybdopterin + Molybdate <=> Molybdoenzyme molybdenum cofactor + AMP + H2O (R09735, EC 2.10.1.1). Catalysed by molybdopterin molybdotransferase: M911_09735.

## Adenine ribonucleotide biosynthesis, IMP => ADP,ATP (module M00049, complete in this genome)
Step 1: IMP <=> N6-(1,2-Dicarboxyethyl)-AMP. GTP + IMP + L-Aspartate <=> GDP + Orthophosphate + N6-(1,2-Dicarboxyethyl)-AMP (R01135, EC 6.3.4.4). Catalysed by adenylosuccinate synthase: M911_03755.
Step 2: N6-(1,2-Dicarboxyethyl)-AMP <=> AMP. N6-(1,2-Dicarboxyethyl)-AMP <=> Fumarate + AMP (R01083, EC 4.3.2.2). Catalysed by adenylosuccinate lyase: M911_09085.
Step 3: AMP <=> ADP. ATP + AMP <=> 2 ADP (R00127, EC 2.7.4.3). Catalysed by adenylate kinase: M911_03340.
Step 4: ADP <=> ATP. ATP + NDP <=> ADP + Nucleoside triphosphate (R00331, EC 2.7.4.6). Catalysed by nucleoside-diphosphate kinase: M911_10775.

## CMP-KDO biosynthesis, ribulose-5P => CMP-KDO (module M00063, complete in this genome)
Step 1: D-Ribulose 5-phosphate <=> D-Arabinose 5-phosphate. D-Arabinose 5-phosphate <=> D-Ribulose 5-phosphate (R01530, EC 5.3.1.13). Catalysed by arabinose-5-phosphate isomerase: M911_02530.
Step 2: D-Arabinose 5-phosphate <=> 3-Deoxy-D-manno-octulosonate 8-phosphate. 3-Deoxy-D-manno-octulosonate 8-phosphate + Orthophosphate <=> Phosphoenolpyruvate + D-Arabinose 5-phosphate + H2O (R03254, EC 2.5.1.55). Catalysed by 2-dehydro-3-deoxyphosphooctonate aldolase (KDO 8-P synthase): M911_05595.
Step 3: 3-Deoxy-D-manno-octulosonate 8-phosphate <=> 3-Deoxy-D-manno-octulosonate. 3-Deoxy-D-manno-octulosonate 8-phosphate + H2O <=> 3-Deoxy-D-manno-octulosonate + Orthophosphate (R03350, EC 3.1.3.45). Catalysed by 3-deoxy-D-manno-octulosonate 8-phosphate phosphatase (KDO 8-P phosphatase): M911_02525.
Step 4: 3-Deoxy-D-manno-octulosonate <=> CMP-3-deoxy-D-manno-octulosonate. CTP + 3-Deoxy-D-manno-octulosonate <=> Diphosphate + CMP-3-deoxy-D-manno-octulosonate (R03351, EC 2.7.7.38). Catalysed by 3-deoxy-manno-octulosonate cytidylyltransferase (CMP-KDO synthetase): M911_06645.

## Leucine biosynthesis, 2-oxoisovalerate => 2-oxoisocaproate (module M00432, complete in this genome)
Step 1: 3-Methyl-2-oxobutanoic acid + Acetyl-CoA <=> alpha-Isopropylmalate. alpha-Isopropylmalate + CoA <=> Acetyl-CoA + 3-Methyl-2-oxobutanoic acid + H2O (R01213, EC 2.3.3.13). Catalysed by 2-isopropylmalate synthase: M911_03875.
Step 2: alpha-Isopropylmalate => (2R,3S)-3-Isopropylmalate. alpha-Isopropylmalate <=> 2-Isopropylmaleate + H2O (R03968, EC 4.2.1.33). Catalysed by 3-isopropylmalate/(R)-2-methylmalate dehydratase large subunit: M911_05920; 3-isopropylmalate/(R)-2-methylmalate dehydratase small subunit: M911_05925. Then: (2R,3S)-3-Isopropylmalate <=> 2-Isopropylmaleate + H2O (R04001, EC 4.2.1.33). Catalysed by 3-isopropylmalate/(R)-2-methylmalate dehydratase large subunit: M911_05920; 3-isopropylmalate/(R)-2-methylmalate dehydratase small subunit: M911_05925.
Step 3: (2R,3S)-3-Isopropylmalate <=> 4-Methyl-2-oxopentanoate. (2R,3S)-3-Isopropylmalate + NAD+ <=> (2S)-2-Isopropyl-3-oxosuccinate + NADH + H+ (R04426, EC 1.1.1.85). Catalysed by 3-isopropylmalate dehydrogenase: M911_05930. Then: 4-Methyl-2-oxopentanoate + CO2 <=> (2S)-2-Isopropyl-3-oxosuccinate (R01652). Non-enzymatic.

## Pyruvate oxidation, pyruvate => acetyl-CoA (module M00307, complete in this genome)
Step 1: Pyruvate + Thiamin diphosphate => 2-(alpha-Hydroxyethyl)thiamine diphosphate. Pyruvate + Thiamin diphosphate <=> 2-(alpha-Hydroxyethyl)thiamine diphosphate + CO2 (R00014, EC 1.2.4.1, 2.2.1.6). Catalysed by pyruvate dehydrogenase E1 component: aceE (M911_12505); acetolactate synthase I/II/III large subunit: M911_01750, M911_04255; acetolactate synthase I/III small subunit: M911_04260; acetolactate synthase II small subunit: ilvM.
Step 2: 2-(alpha-Hydroxyethyl)thiamine diphosphate + Enzyme N6-(lipoyl)lysine <=> [Dihydrolipoyllysine-residue acetyltransferase] S-acetyldihydrolipoyllysine + Thiamin diphosphate (R03270, EC 1.2.4.1). Catalysed by pyruvate dehydrogenase E1 component: aceE.
Step 3: [Dihydrolipoyllysine-residue acetyltransferase] S-acetyldihydrolipoyllysine => Acetyl-CoA + Enzyme N6-(dihydrolipoyl)lysine. Acetyl-CoA + Enzyme N6-(dihydrolipoyl)lysine <=> CoA + [Dihydrolipoyllysine-residue acetyltransferase] S-acetyldihydrolipoyllysine (R02569, EC 2.3.1.12). Catalysed by pyruvate dehydrogenase E2 component (dihydrolipoyllysine-residue acetyltransferase): M911_12500.
  Alternative to steps 1-3: Pyruvate <=> Acetyl-CoA. Pyruvate + CoA + NAD+ <=> Acetyl-CoA + CO2 + NADH + H+ (R00209, EC 1.2.1.104). Catalysed by pyruvate dehydrogenase E1 component: aceE; dihydrolipoyl dehydrogenase: M911_00495, M911_12495, M911_14750; pyruvate dehydrogenase E2 component (dihydrolipoyllysine-residue acetyltransferase): M911_12500. Alternatively: 2 Reduced ferredoxin + Acetyl-CoA + CO2 + 2 H+ <=> 2 Oxidized ferredoxin + Pyruvate + CoA (R01196, EC 1.2.7.1). Catalysed by pyruvate-ferredoxin/flavodoxin oxidoreductase: M911_09305. Alternatively: Pyruvate + CoA + Oxidized flavodoxin <=> Acetyl-CoA + CO2 + Reduced flavodoxin (R10866, EC 1.2.8.1). Catalysed by pyruvate-ferredoxin/flavodoxin oxidoreductase: M911_09305.
Step 4: Enzyme N6-(dihydrolipoyl)lysine <=> Enzyme N6-(lipoyl)lysine. Reaction R07618 (M911_00495, M911_12495, M911_14750), as in step 3 of module M00011.

## dTDP-L-Rha biosynthesis, Glc-1P => dTDP-L-Rha (module M00793, complete in this genome)
Step 1: D-Glucose 1-phosphate <=> dTDP-glucose. dTTP + D-Glucose 1-phosphate <=> Diphosphate + dTDP-glucose (R02328, EC 2.7.7.24). Catalysed by glucose-1-phosphate thymidylyltransferase: M911_07740, M911_12000.
